Generic genome-scale metabolic model of Homo sapiens (vttresearch/Comp2GPR): Transport, Mitochondrial (part 1 of 2)
Organism: Homo sapiens
257 reactions and 69 genes.
The model file names no subsystems; reactions are grouped by the subsystem or pathway that their identifiers have in BiGG, VMH, KEGG or MetaCyc, so a group may be only a fragment of its pathway.

1. 10-Formyltetrahydrofolate Mitochondrial Transport via Diffusion
   10-formyl-THF [cytosol] <-> 10-formyl-THF [mitochondria]
   Evidence: PMID 11375437

2. 3-Methyl-2-Oxobutanoate Mitochondrial Transport via Proton Symport
   3-methyl-2-oxobutyrate [cytosol] + H+ [cytosol] -> 3-methyl-2-oxobutyrate [mitochondria] + H+ [mitochondria]
   Evidence: PMID 8428987

3. O-Acetylcarnintine Transport into Mitochondria via Diffusion, EC 3.1.3.2
   O-acetylcarnitine [cytosol] <-> O-acetylcarnitine [mitochondria]
   Genes: SLC25A20
   Evidence: PMID 14598172, 977593

4. Acetate Mitochondrial Transport via Proton Symport, EC 2.1.1.4
   acetate [cytosol] + H+ [cytosol] <-> acetate [mitochondria] + H+ [mitochondria]
   Evidence: PMID 10198029, 15755952

5. transport of acetate (cytosol to mitochondria)
   acetate [cytosol] <-> acetate [mitochondria]
   Genes: SLC16A12 or SLC16A13
   Evidence: PMID 11004451, 911815

6. Arginine Mitochondrial Transport via Ornithine Carrier, EC 4.3.2.1
   arginine [cytosol] + H+ [mitochondria] <-> arginine [mitochondria] + H+ [cytosol]
   Genes: SLC25A15 or SLC25A2
   Evidence: PMID 14598172, 8132483

7. Biotin Reversible Transport via Proton Symport, Mitochondria, EC 3.5.1.12
   biotin [cytosol] + H+ [cytosol] <-> biotin [mitochondria] + H+ [mitochondria]
   Genes: SLC16A1
   Evidence: PMID 12949353, 15121743, 16011464

8. Butyrate Mitochondrial Transport via Proton Symport, Reversible
   butyrate [cytosol] + H+ [cytosol] <-> butyrate [mitochondria] + H+ [mitochondria]
   Genes: SLC16A1

9. Intracellular Transport, EC 1.1.1.197
   CDP-diacylglycerol-LD-PI pool [cytosol] <-> CDP-diacylglycerol-LD-PI pool [mitochondria]

10. Cholesterol Intracellular Transport
   cholesterol [endoplasmic reticulum] <-> cholesterol [mitochondria]
   Evidence: PMID 12370263, 12770731

11. transport of cholesterol (lysosome to mitochondria)
   cholesterol [lysosome] <-> cholesterol [mitochondria]
   Genes: STARD3

12. Dihydrofolate Reversible Mitochondrial Transport, EC 2.8.2.2
   dihydrofolate [cytosol] <-> dihydrofolate [mitochondria]
   Evidence: PMID 11375437

13. transport of glycerol (cytosol to mitochondria)
   glycerol [cytosol] <-> glycerol [mitochondria]
   Evidence: PMID 9124577

14. Transport of Iron (Fe2+), Mitochondrial
   Fe2+ [cytosol] + H+ [inner mitochondria] -> Fe2+ [mitochondria] + H+ [mitochondria]
   Evidence: PMID 10383398, 12755454

15. Transport of Isoleucine, Mitochondrial, EC 1.1.1.42
   isoleucine [cytosol] <-> isoleucine [mitochondria]
   Evidence: PMID 11004451

16. Transport of L-Leucine, Mitochondrial, EC 1.1.1.28
   leucine [cytosol] <-> leucine [mitochondria]
   Evidence: PMID 11004451

17. Transport of L-Lactate via Diffusion, Mitochondrial, EC 2.3.1.21
   L-lactate [cytosol] -> L-lactate [mitochondria]
   Evidence: PMID 12096044, 16126913, 9733774

18. transport of L-lactate (cytosol to mitochondria)
   H+ [cytosol] + L-lactate [cytosol] <-> H+ [mitochondria] + L-lactate [mitochondria]
   Genes: SLC16A1
   Evidence: PMID 12811560, 18305372

19. transport of HMG-CoA (cytosol to mitochondria)
   HMG-CoA [cytosol] <-> HMG-CoA [mitochondria]

20. Phosphatidylcholine Flippase, EC 7.6.2.1
   ATP [cytosol] + H2O [cytosol] + PC-LD pool [mitochondria] -> ADP [cytosol] + H+ [cytosol] + PC-LD pool [cytosol] + Pi [cytosol]
   Genes: ATP10A
   Evidence: PMID 10856717, 11353404

21. Phosphatidylethanolamine Flippase, EC 7.6.2.1
   ATP [cytosol] + H2O [cytosol] + PE-LD pool [cytosol] -> ADP [cytosol] + H+ [cytosol] + PE-LD pool [mitochondria] + Pi [cytosol]
   Genes: ATP8A1 or ATP10A
   Evidence: PMID 10198212, 10856717, 11353404

22. transport of PE-LD pool (cytosol to mitochondria)
   PE-LD pool [cytosol] <-> PE-LD pool [mitochondria]

23. transport of 5beta-cholestan-3alpha,7alpha,12alpha... (cytosol to mitochondria)
   5beta-cholestan-3alpha,7alpha,12alpha-triol [cytosol] <-> 5beta-cholestan-3alpha,7alpha,12alpha-triol [mitochondria]
   Evidence: PMID 12543708

24. Propionate Transport, Diffusion
   propanoate [cytosol] -> propanoate [mitochondria]
   Evidence: PMID 8135845

25. Phosphatidylserine Flippase
   ATP [cytosol] + H2O [cytosol] + PS-LD pool [cytosol] -> ADP [cytosol] + H+ [cytosol] + Pi [cytosol] + PS-LD pool [mitochondria]
   Genes: ATP8A1 or ATP10A
   Evidence: PMID 10198212, 10856717, 11353404

26. Pyridoxamine 5'-Phosphate Transport via Diffusion, Mitochondrial
   pyridoxamine-phosphate [cytosol] <-> pyridoxamine-phosphate [mitochondria]
   Evidence: PMID 6263901, 7174673

27. Pyridoxal 5'-Phosphate Transport via Diffusion, Mitochondrial
   pyridoxal-phosphate [cytosol] <-> pyridoxal-phosphate [mitochondria]
   Evidence: PMID 6263901, 7174673

28. Thiamine Transport in via Proton Symport, Mitochondrial, EC 2.3.1.21
   H+ [inner mitochondria] + thiamin [cytosol] -> H+ [mitochondria] + thiamin [mitochondria]
   Evidence: PMID 12014993

29. transport of 5beta-cholestan-3alpha,7alpha,1... (cytosol to endoplasmic reticulum)
   5beta-cholestan-3alpha,7alpha,12alpha-triol [cytosol] <-> 5beta-cholestan-3alpha,7alpha,12alpha-triol [endoplasmic reticulum]

30. Valine Reversible Mitochondrial Transport
   valine [cytosol] <-> valine [mitochondria]
   Evidence: PMID 11004451

31. Vitamin D3 Transport from Mitochondria
   vitamin D3 [mitochondria] <-> vitamin D3 [cytosol]

32. 27 Hydroxy Cholesterol Transport
   26-hydroxycholesterol [endoplasmic reticulum] <-> 26-hydroxycholesterol [mitochondria]

33. Transport of 26-Hydroxycholesterol, Intracellular
   26-hydroxycholesterol [mitochondria] <-> 26-hydroxycholesterol [cytosol]

34. Free Diffusion
   HCO3- [cytosol] <-> HCO3- [mitochondria]
   Evidence: PMID 911815

35. Vesicular Transport
   tyrosine [cytosol] -> tyrosine [mitochondria]
   Evidence: PMID 10049700, 10574970, 11389679, 11557028, 11564694, 12824232, 12930836, 14574404, 16288981, 911815

36. Biosynthesis of Steroids Enzyme Catalyzed
   4alpha-methylzymosterol + 2 H2O -> CO2 + 6 H+ + zymosterol  (endoplasmic reticulum)
   Evidence: PMID 11108725

37. Active Transport, EC 3.4.19.9
   thioredoxin [cytosol] -> thioredoxin [mitochondria]
   Evidence: PMID 12930836, 16288981, 911815

38. Postulated Transport Reaction, EC 2.3.1.86
   oleoyl-CoA [cytosol] <-> oleoyl-CoA [mitochondria]

39. Postulated Transport Reaction, EC 2.3.1.86
   palmitoleoyl-CoA [cytosol] <-> palmitoleoyl-CoA [mitochondria]

40. Mitochondrial Carrier (Mc) Tcdb:2.A.29.7.2
   isocitrate [mitochondria] + oxalate [cytosol] <-> isocitrate [cytosol] + oxalate [mitochondria]
   Genes: SLC25A1
   Evidence: PMID 14598172, 16919238, 17173541, 18406340, 8132483

41. Mitochondrial Carrier (Mc) Tcdb:2.A.29.7.2
   isocitrate [mitochondria] + succinate [cytosol] <-> isocitrate [cytosol] + succinate [mitochondria]
   Genes: SLC25A1
   Evidence: PMID 14598172, 16919238, 17173541, 18406340, 8132483

42. Mitochondrial Carrier (Mc) Tcdb:2.A.29.7.2
   citrate [cytosol] + succinate [mitochondria] <-> citrate [mitochondria] + succinate [cytosol]
   Genes: SLC25A1
   Evidence: PMID 14598172, 16919238, 17173541, 18406340, 8132483

43. Citrate Transport, Mitochondrial, EC 4.2.1.56
   citrate [cytosol] + malate [mitochondria] <-> citrate [mitochondria] + malate [cytosol]
   Genes: SLC25A1
   Evidence: PMID 14598172

44. Mitochondrial Carrier (Mc) Tcdb:2.A.29.7.2
   citrate [mitochondria] + oxalate [cytosol] <-> citrate [cytosol] + oxalate [mitochondria]
   Genes: SLC25A1
   Evidence: PMID 14598172, 16919238, 17173541, 18406340, 8132483

45. transport of citrate and PEP (cytosol to mitochondria)
   citrate [mitochondria] + PEP [cytosol] <-> citrate [cytosol] + PEP [mitochondria]
   Genes: SLC25A1
   Evidence: PMID 14598172

46. Mitochondrial Carrier (Mc) Tcdb:2.A.29.7.2
   cis-aconitate [mitochondria] + oxalate [cytosol] <-> cis-aconitate [cytosol] + oxalate [mitochondria]
   Genes: SLC25A1
   Evidence: PMID 14598172, 16919238, 17173541, 18406340, 8132483

47. Mitochondrial Carrier (Mc) Tcdb:2.A.29.7.2
   AKG [cytosol] + cis-aconitate [mitochondria] <-> AKG [mitochondria] + cis-aconitate [cytosol]
   Genes: SLC25A1
   Evidence: PMID 14598172, 16919238, 17173541, 18406340, 8132483

48. transport of AKG and malate (cytosol to mitochondria)
   AKG [cytosol] + malate [mitochondria] <-> AKG [mitochondria] + malate [cytosol]
   Genes: SLC25A11
   Evidence: PMID 14598172, 17173541, 18406340, 10585886, 4424886, 4441366, 5099217, 8329439

49. Mitochondrial Carrier (Mc) Tcdb:2.A.29.7.2
   cis-aconitate [mitochondria] + malate [cytosol] <-> cis-aconitate [cytosol] + malate [mitochondria]
   Genes: SLC25A1
   Evidence: PMID 14598172, 16919238, 17173541, 18406340, 8132483

50. Mitochondrial Carrier (Mc) Tcdb:2.A.29.7.2
   cis-aconitate [mitochondria] + succinate [cytosol] <-> cis-aconitate [cytosol] + succinate [mitochondria]
   Genes: SLC25A1
   Evidence: PMID 14598172, 16919238, 17173541, 18406340, 8132483

51. transport of malate and sulfate (cytosol to mitochondria)
   malate [cytosol] + sulfate [mitochondria] <-> malate [mitochondria] + sulfate [cytosol]
   Genes: SLC25A10
   Evidence: PMID 14598172, 10585886, 4424886, 4441366, 5099217, 8329439

52. transport of malate and sulfite (cytosol to mitochondria)
   malate [cytosol] + sulfite [mitochondria] <-> malate [mitochondria] + sulfite [cytosol]
   Genes: SLC25A10
   Evidence: PMID 14598172, 10585886, 4424886, 4441366, 5099217, 8329439

53. transport of malate and thiosulfate (cytosol to mitochondria)
   malate [cytosol] + thiosulfate [mitochondria] <-> malate [mitochondria] + thiosulfate [cytosol]
   Genes: SLC25A10

54. transport of fumarate and thiosulfate (cytosol to mitochondria)
   fumarate [cytosol] + thiosulfate [mitochondria] <-> fumarate [mitochondria] + thiosulfate [cytosol]
   Genes: SLC25A10

55. transport of fumarate and sulfite (cytosol to mitochondria)
   fumarate [cytosol] + sulfite [mitochondria] <-> fumarate [mitochondria] + sulfite [cytosol]
   Genes: SLC25A10

56. transport of fumarate and sulfate (cytosol to mitochondria)
   fumarate [cytosol] + sulfate [mitochondria] <-> fumarate [mitochondria] + sulfate [cytosol]
   Genes: SLC25A10

57. transport of malate (cytosol to mitochondria)
   malate [cytosol] + Pi [mitochondria] -> malate [mitochondria] + Pi [cytosol]
   Genes: SLC25A10
   Evidence: PMID 14598172, 10585886, 4424886, 4441366, 5099217, 8329439

58. transport of citrate and malate (cytosol to mitochondria)
   citrate [mitochondria] + H+ [mitochondria] + malate [cytosol] -> citrate [cytosol] + H+ [cytosol] + malate [mitochondria]
   Genes: SLC25A1
   Evidence: PMID 14598172, 18406340, 8132483, 16919238, 17173541

59. transport of succinate (cytosol to mitochondria)
   Pi [mitochondria] + succinate [cytosol] -> Pi [cytosol] + succinate [mitochondria]
   Genes: SLC25A10
   Evidence: PMID 14598172, 10585886, 4424886, 4441366, 5099217, 8329439

60. carnitine O-acetyltransferase (dodecanoylcarnitine), EC 2.3.1.7
   CoA + dodecanoylcarnitine <-> lauroyl-CoA + L-carnitine  (mitochondria)
   Genes: CRAT or CPT2

61. solute carrier (L-carnitine)
   L-carnitine [mitochondria] + O-acetylcarnitine [cytosol] -> L-carnitine [cytosol] + O-acetylcarnitine [mitochondria]
   Genes: SLC25A20
   Evidence: PMID 14598172, 18406340, 6361812, 8132483, 1735445, 1988962, 2351134, 2355017, 7892212

62. Facilitated Diffusion
   arachidonyl-carnitine [peroxisome] + L-carnitine [cytosol] -> arachidonyl-carnitine [cytosol] + L-carnitine [peroxisome]
   Evidence: PMID 14598172, 1735445, 18406340, 1988962, 2351134, 2355017, 6361812, 7892212, 8132483

63. solute carrier (arachidonyl-carnitine)
   arachidonyl-carnitine [mitochondria] + L-carnitine [cytosol] <-> arachidonyl-carnitine [cytosol] + L-carnitine [mitochondria]
   Genes: SLC22A1 or SLC25A20 or SLC22A4

64. solute carrier (L-carnitine)
   L-carnitine [cytosol] + O-propanoylcarnitine [mitochondria] <-> L-carnitine [mitochondria] + O-propanoylcarnitine [cytosol]
   Genes: SLC25A20
   Evidence: PMID 14598172, 18406340, 6361812, 8132483, 1735445, 1988962, 2351134, 2355017, 7892212

65. solute carrier (dodecanoylcarnitine)
   dodecanoylcarnitine [mitochondria] + L-carnitine [cytosol] <-> dodecanoylcarnitine [cytosol] + L-carnitine [mitochondria]
   Genes: SLC25A20 or SLC22A4

66. solute carrier (L-carnitine)
   L-carnitine [cytosol] + tetradecanoylcarnitine [mitochondria] <-> L-carnitine [mitochondria] + tetradecanoylcarnitine [cytosol]
   Genes: SLC22A1 or SLC25A20 or SLC22A4

67. carnitine O-acetyltransferase (tetradecanoylcarnitine), EC 2.3.1.7
   CoA + tetradecanoylcarnitine <-> L-carnitine + myristoyl-CoA  (mitochondria)
   Genes: CRAT or CPT2

68. solute carrier (L-carnitine)
   L-carnitine [cytosol] + tetradecenoylcarnitine(5) [mitochondria] <-> L-carnitine [mitochondria] + tetradecenoylcarnitine(5) [cytosol]
   Genes: SLC22A1 or SLC25A20 or SLC22A4

69. carnitine O-acetyltransferase ((9E)-tetradecenoyl-CoA), EC 2.3.1.7
   (9E)-tetradecenoyl-CoA + L-carnitine <-> CoA + tetradecenoylcarnitine(5)  (mitochondria)
   Genes: CRAT or CPT2

70. solute carrier (L-carnitine)
   L-carnitine [cytosol] + pentadecanoylcarnitine [mitochondria] <-> L-carnitine [mitochondria] + pentadecanoylcarnitine [cytosol]
   Genes: SLC22A1 or SLC25A20 or SLC22A4

71. solute carrier (hexadecenoylcarnitine(9))
   hexadecenoylcarnitine(9) [mitochondria] + L-carnitine [cytosol] <-> hexadecenoylcarnitine(9) [cytosol] + L-carnitine [mitochondria]
   Genes: SLC22A1 or SLC25A20 or SLC22A4

72. carnitine O-acetyltransferase (7-hexadecenoyl-CoA), EC 2.3.1.7
   7-hexadecenoyl-CoA + L-carnitine <-> CoA + hexadecenoylcarnitine(9)  (mitochondria)
   Genes: CRAT or CPT2

73. solute carrier (L-carnitine)
   L-carnitine [cytosol] + palmitoleoyl-carnitine [mitochondria] <-> L-carnitine [mitochondria] + palmitoleoyl-carnitine [cytosol]
   Genes: SLC22A1 or SLC25A20 or SLC22A4
   Evidence: PMID 14598172, 18406340, 6361812, 8132483, 1735445, 1988962, 2351134, 2355017, 7892212

74. solute carrier (L-carnitine)
   L-carnitine [cytosol] + stearoylcarnitine [mitochondria] <-> L-carnitine [mitochondria] + stearoylcarnitine [cytosol]
   Genes: SLC25A20 or SLC22A4
   Evidence: PMID 10215651, 15107849, 16729965

75. solute carrier (L-carnitine)
   L-carnitine [cytosol] + octadecenoylcarnitine(5) [mitochondria] <-> L-carnitine [mitochondria] + octadecenoylcarnitine(5) [cytosol]
   Genes: SLC22A1 or SLC25A20 or SLC22A4

76. carnitine O-acetyltransferase ((13Z)-octadecenoyl-CoA), EC 2.3.1.7
   (13Z)-octadecenoyl-CoA + L-carnitine <-> CoA + octadecenoylcarnitine(5)  (mitochondria)
   Genes: CRAT or CPT2

77. solute carrier (L-carnitine)
   L-carnitine [cytosol] + octadecenoylcarnitine(7) [mitochondria] <-> L-carnitine [mitochondria] + octadecenoylcarnitine(7) [cytosol]
   Genes: SLC22A1 or SLC25A20 or SLC22A4

78. solute carrier (eicosanoylcarnitine)
   eicosanoylcarnitine [mitochondria] + L-carnitine [cytosol] <-> eicosanoylcarnitine [cytosol] + L-carnitine [mitochondria]
   Genes: SLC22A1 or SLC25A20 or SLC22A4

79. solute carrier (eicosenoylcarnitine(9))
   eicosenoylcarnitine(9) [mitochondria] + L-carnitine [cytosol] <-> eicosenoylcarnitine(9) [cytosol] + L-carnitine [mitochondria]
   Genes: SLC22A1 or SLC25A20 or SLC22A4

80. carnitine O-acetyltransferase ((11Z)-eicosenoyl-CoA), EC 2.3.1.7
   (11Z)-eicosenoyl-CoA + L-carnitine <-> CoA + eicosenoylcarnitine(9)  (mitochondria)
   Genes: CRAT or CPT2

81. solute carrier (eicosenoylcarnitine(11))
   eicosenoylcarnitine(11) [mitochondria] + L-carnitine [cytosol] <-> eicosenoylcarnitine(11) [cytosol] + L-carnitine [mitochondria]
   Genes: SLC22A1 or SLC25A20 or SLC22A4

82. carnitine O-acetyltransferase (9-eicosenoyl-CoA), EC 2.3.1.7
   9-eicosenoyl-CoA + L-carnitine <-> CoA + eicosenoylcarnitine(11)  (mitochondria)
   Genes: CRAT or CPT2

83. solute carrier (docosenoylcarnitine)
   docosenoylcarnitine [mitochondria] + L-carnitine [cytosol] <-> docosenoylcarnitine [cytosol] + L-carnitine [mitochondria]
   Genes: SLC22A1 or SLC25A20 or SLC22A4

84. carnitine O-acetyltransferase ((13Z)-docosenoyl-CoA), EC 2.3.1.7
   (13Z)-docosenoyl-CoA + L-carnitine <-> CoA + docosenoylcarnitine  (mitochondria)
   Genes: CRAT or CPT2

85. solute carrier (L-carnitine)
   L-carnitine [cytosol] + octadecatrienoylcarnitine [mitochondria] <-> L-carnitine [mitochondria] + octadecatrienoylcarnitine [cytosol]
   Genes: SLC22A1 or SLC25A20 or SLC22A4

86. carnitine O-acetyltransferase (octadecatrienoylcarnitine), EC 2.3.1.7
   CoA + octadecatrienoylcarnitine <-> L-carnitine + linolenoyl-CoA  (mitochondria)
   Genes: CRAT or CPT2

87. solute carrier ((7Z,10Z,13Z,16Z,19Z)-docosapentaenoylcarnitine)
   (7Z,10Z,13Z,16Z,19Z)-docosapentaenoylcarnitine [cytosol] + L-carnitine [mitochondria] <-> (7Z,10Z,13Z,16Z,19Z)-docosapentaenoylcarnitine [mitochondria] + L-carnitine [cytosol]
   Genes: SLC22A1 or SLC25A20 or SLC22A4

88. transport of L-carnitine (cytosol to mitochondria)
   L-carnitine [cytosol] -> L-carnitine [mitochondria]
   Genes: SLC25A20
   Evidence: PMID 10460205, 1296165, 16288981, 17466261, 2199597, 6219439, 6361812, 8353366

89. solute carrier (docosahexaenoylcarnitine)
   docosahexaenoylcarnitine [mitochondria] + L-carnitine [cytosol] <-> docosahexaenoylcarnitine [cytosol] + L-carnitine [mitochondria]
   Genes: SLC22A1 or SLC25A20 or SLC22A4

90. solute carrier (L-carnitine)
   L-carnitine [cytosol] + linoleic-carnitine [mitochondria] <-> L-carnitine [mitochondria] + linoleic-carnitine [cytosol]
   Genes: SLC22A9 or SLC22A1 or SLC25A20 or SLC22A4

91. solute carrier (eicosatrienoylcarnitine)
   eicosatrienoylcarnitine [mitochondria] + L-carnitine [cytosol] <-> eicosatrienoylcarnitine [cytosol] + L-carnitine [mitochondria]
   Genes: SLC22A1 or SLC25A20 or SLC22A4

92. solute carrier (L-carnitine)
   L-carnitine [cytosol] + ocosatetraenoylcarnitine [mitochondria] <-> L-carnitine [mitochondria] + ocosatetraenoylcarnitine [cytosol]
   Genes: SLC25A20 or SLC22A4

93. solute carrier (eicosadienoylcarnitine)
   eicosadienoylcarnitine [mitochondria] + L-carnitine [cytosol] <-> eicosadienoylcarnitine [cytosol] + L-carnitine [mitochondria]
   Genes: SLC22A1 or SLC25A20 or SLC22A4

94. carnitine O-acetyltransferase ((11Z,14Z)-eicosadienoyl-CoA), EC 2.3.1.7
   (11Z,14Z)-eicosadienoyl-CoA + L-carnitine <-> CoA + eicosadienoylcarnitine  (mitochondria)
   Genes: CRAT or CPT2

95. Transport of Hexadecenoate (N-C16:1) via Carnitine Antiport, Mitochondrial, EC 2.7.1.91
   L-carnitine [mitochondria] + palmitolate [cytosol] <-> L-carnitine [cytosol] + palmitolate [mitochondria]
   Evidence: PMID 22041191

96. transport of 2-methyl-3-oxopropanoate (cytosol to mitochondria)
   2-methyl-3-oxopropanoate [cytosol] <-> 2-methyl-3-oxopropanoate [mitochondria]

97. transport of methylmalonate (cytosol to mitochondria)
   methylmalonate [cytosol] <-> methylmalonate [mitochondria]

98. transport of L-glutamate 5-semialdehyde (cytosol to mitochondria)
   L-glutamate 5-semialdehyde [cytosol] <-> L-glutamate 5-semialdehyde [mitochondria]

99. transport of aspartate and glutamate (cytosol to mitochondria)
   aspartate [mitochondria] + glutamate [cytosol] + H+ [inner mitochondria] -> aspartate [cytosol] + glutamate [mitochondria] + H+ [mitochondria]
   Genes: SLC25A13 or SLC25A12
   Evidence: PMID 14598172, 18406340

100. transport of 3-sulfinoalanine and aspartate (cytosol to mitochondria)
   3-sulfinoalanine [cytosol] + aspartate [mitochondria] <-> 3-sulfinoalanine [mitochondria] + aspartate [cytosol]
   Genes: SLC25A13 or SLC25A12

101. transport of 3-sulfinoalanine and glutamate (cytosol to mitochondria)
   3-sulfinoalanine [mitochondria] + glutamate [cytosol] + H+ [inner mitochondria] -> 3-sulfinoalanine [cytosol] + glutamate [mitochondria] + H+ [mitochondria]
   Genes: SLC25A13 or SLC25A12

102. transport of H2O2 (cytosol to mitochondria)
   H2O2 [cytosol] <-> H2O2 [mitochondria]

103. transport of 5,10-methylene-THF (cytosol to mitochondria)
   5,10-methylene-THF [cytosol] <-> 5,10-methylene-THF [mitochondria]

104. transport of THF (cytosol to mitochondria)
   THF [cytosol] <-> THF [mitochondria]

105. transport of aminoacetone (cytosol to mitochondria)
   aminoacetone [mitochondria] -> aminoacetone [cytosol]

106. transport of fumarate (cytosol to mitochondria)
   fumarate [cytosol] + Pi [mitochondria] -> fumarate [mitochondria] + Pi [cytosol]
   Genes: SLC25A10

107. Transport of Bytyrylcarnitine into Mitochondrial Matrix
   O-butanoylcarnitine [cytosol] <-> O-butanoylcarnitine [mitochondria]
   Genes: SLC25A20
   Evidence: PMID 11257506

108. transport of 4-aminobutyrate (cytosol to mitochondria)
   4-aminobutyrate [cytosol] <-> 4-aminobutyrate [mitochondria]

109. transport of protoporphyrin (cytosol to mitochondria)
   protoporphyrin [cytosol] <-> protoporphyrin [mitochondria]

110. transport of heme (cytosol to mitochondria)
   heme [cytosol] <-> heme [mitochondria]
   Evidence: PMID 17785948

111. transport of H2O (cytosol to mitochondria)
   H2O [cytosol] <-> H2O [mitochondria]
   Genes: AQP8
   Evidence: PMID 3888072, 4684694

112. transport of O2 (cytosol to mitochondria)
   O2 [cytosol] <-> O2 [mitochondria]

113. transport of CoA (cytosol to mitochondria)
   CoA [cytosol] <-> CoA [mitochondria]
   Genes: SLC25A16 or SLC25A42
   Evidence: PMID 14598172, 19429682

114. transport of CO2 (cytosol to mitochondria)
   CO2 [cytosol] <-> CO2 [mitochondria]
   Evidence: PMID 3888072, 911815

115. transport of pyruvate (cytosol to mitochondria)
   H+ [cytosol] + pyruvate [cytosol] -> H+ [mitochondria] + pyruvate [mitochondria]
   Genes: (MPC1 and MPC2) or (MPC1L and MPC2)
   Evidence: PMID 22628558, 27317664

116. transport of formate (cytosol to mitochondria)
   formate [cytosol] <-> formate [mitochondria]
   Genes: SLC19A1
   Evidence: PMID 11300510, 16171773, 18288723, 3768436, 911815